Primary bile acid biosynthesis in Lactiplantibacillus plantarum
Subsystem of Lactobacillus plantarum strain 8 PA 3 (Tjmoutinho/Lactobacillus), a genome-scale metabolic model of Lactiplantibacillus plantarum. It holds 6 reactions and 5 genes.
The model file names no subsystems; reactions are grouped by the subsystem or pathway that their identifiers have in BiGG, VMH, KEGG or MetaCyc, so a group may be only a fragment of its pathway.

reaction | equation | compartment | EC | gene rule | PMID
chenodeoxycholoyltaurine amidohydrolase | H2O + Taurochenodeoxycholate <-> Taurine + Chenodiol | cytosol | 3.5.1.24, 3.5.1.74 | 1590_._545_._peg_._2024 | -
Taurocholate amidohydrolase | H2O + Taurocholate <-> Taurine + Cholate | cytosol | 3.5.1.24 | 1590_._545_._peg_._2024 | -
Glycocholate amidohydrolase | H2O + Glycocholate <-> Glycine + Cholate | cytosol | 3.5.1.24 | 1590_._545_._peg_._2024 | -
Glycochenodeoxycholate amidohydrolase | H2O + Glycochenodeoxycholate <-> Glycine + Chenodiol | cytosol | 3.5.1.24 | 1590_._545_._peg_._2024 | -
3alpha,7alpha,12alpha-trihydroxy-5beta-cholanoyl-CoA:propanoyl-CoA C-acyltransferase | Propionyl-CoA + Choloyl-CoA <-> CoA + 3alpha,7alpha,12alpha-Trihydroxy-5beta-24-oxocholestanoyl-CoA | cytosol | 2.3.1.176 | 1590_._545_._peg_._1734 or 1590_._545_._peg_._2072 or 1590_._545_._peg_._3293 or 1590_._545_._peg_._792 | -
Propanoyl-CoA:acetyl-CoA C-acyltransferase | Propionyl-CoA + Chenodeoxycholoyl-CoA <-> CoA + 3alpha,7alpha-Dihydroxy-5beta-24-oxocholestanoyl-CoA | cytosol | 2.3.1.176 | 1590_._545_._peg_._1734 or 1590_._545_._peg_._2072 or 1590_._545_._peg_._3293 or 1590_._545_._peg_._792 | -